One subsystem of AGORA2 Actinobacillus pleuropneumoniae serovar 2 str 4226, a genome-scale metabolic model of Actinobacillus pleuropneumoniae serovar 2 str 4226, version 2.01: 4 reactions and 2 genes.

1. Coniferyl aldehyde:NADP oxidoreductase
   Coniferaldehyde + H2O + NADP+ ⇌ Ferulate + 2 H+ + NADPH  (cytosol)
   Genes: hemA or APP2_RS04990

2. Coniferyl aldehyde:NAD oxidoreductase
   Coniferaldehyde + H2O + NAD+ ⇌ Ferulate + 2 H+ + NADH  (cytosol)
   Genes: hemA or APP2_RS04990

3. sinapoyl aldehyde:NADP oxidoreductase
   H2O + NADP+ + Sinapaldehyde ⇌ 2 H+ + NADPH + Sinapate  (cytosol)
   Genes: hemA or APP2_RS04990

4. sinapoyl aldehyde:NAD oxidoreductase
   H2O + NAD+ + Sinapaldehyde ⇌ 2 H+ + NADH + Sinapate  (cytosol)
   Genes: hemA or APP2_RS04990

Subsystem: Phenylpropanoid biosynthesis